Galactose metabolism in Dermabacter vaginalis
Subsystem of 1630135.4 (emmamglass/ProbioticsAndWomensHealth), a genome-scale metabolic model of Dermabacter vaginalis. It holds 17 reactions and 23 genes.
The model file names no subsystems; reactions are grouped by the subsystem or pathway that their identifiers have in BiGG, VMH, KEGG or MetaCyc, so a group may be only a fragment of its pathway.
Identifiers like hlm:DV707_16705 are KEGG genes, often of other species, which seem to stand in for this genome's matching genes.

reaction | equation | compartment | EC | gene rule | PMID
4-epimerase | UDP-glucose <-> UDP-galactose | cytosol | 5.1.3.2 | hlm:DV707_16705 or cai:Caci_0994 or haly:HYG82_06655 or cwo:Cwoe_5134 or dva:DAD186_17170 or dva:DAD186_17550 or sls:SLINC_0553 | -
UDP-D-galactopyranose furanomutase | UDP-galactose <-> UDP-D-galacto-1,4-furanose | cytosol | 5.4.99.9 | dva:DAD186_15230 | -
Lactose galactohydrolase | beta-Lactose + H2O <-> beta D-Galactose + ALPHA-D-GLUCOSE | cytosol | 3.2.1.108 | dva:DAD186_17920 or hyz:AXW84_20265 | -
Sucrose Alpha-Glucohydrolase | Sucrose + H2O <-> D-Fructose + ALPHA-D-GLUCOSE | cytosol | 3.2.1.10, 3.2.1.20, 3.2.1.26 | dva:DAD186_08170 or sna:Snas_3307 or dva:DAD186_00800 or dva:DAD186_01020 or dva:DAD186_08180 or pbu:L21SP3_01632 or dva:DAD186_03360 | -
Stachyose Fructohydrolase | H2O + Stachyose <-> D-Fructose + Manninotriose | cytosol | 3.2.1.26 | dva:DAD186_01020 | -
Raffinose Fructohydrolase | H2O + Melitose <-> D-Fructose + Melibiose | cytosol | 3.2.1.26 | dva:DAD186_01020 | -
Melibiose Galactohydrolase | Melibiose + H2O <-> alpha-D-Galactose + ALPHA-D-GLUCOSE | cytosol | 3.2.1.22 | dva:DAD186_02750 | -
R06070 | Melitose + H2O <-> Sucrose + alpha-D-Galactose | cytosol | 3.2.1.-, 3.2.1.22 | dva:DAD186_02750 | -
R03634 | Stachyose + H2O <-> Melitose + alpha-D-Galactose | cytosol | 3.2.1.22 | dva:DAD186_02750 | -
Manninotriose Galactohydrolase | Manninotriose + H2O <-> Galactose + Melibiose | cytosol | 3.2.1.22 | dva:DAD186_02750 | -
Galactosylglycerol Galactohydrolase | Galactosylglycerol + H2O <-> Glycerol + Galactose | cytosol | 3.2.1.22 | dva:DAD186_02750 | -
Melibiitol Galactohydrolase | Melibiitol + H2O <-> Sorbitol + Galactose | cytosol | 3.2.1.22 | dva:DAD186_02750 | -
Epimelibiose Galactohydrolase | Epimelibiose + H2O <-> D-Mannose + Galactose | cytosol | 3.2.1.22 | dva:DAD186_02750 | -
3-O-Alpha-D-Galactosyl-1D-Myo-Inositol Galactohydrolase | Galactinol + H2O <-> Galactose + L-Inositol | cytosol | 3.2.1.22 | dva:DAD186_02750 | -
ATP:D-galactose 1-phosphotransferase | ATP + Galactose <-> D-Galactose 1-phosphate + ADP + H+ | cytosol | 2.7.1.6 | dva:DAD186_04940 or dva:DAD186_04740 | -
Protein-N(pai)-phosphohistidine:sugar N(pai)-phosphotransferase | Dulcose + Protein N-pros-phosphohistidine <-> Galactitol 1-phosphate + Protein histidine | cytosol | 2.7.1.69 | dva:DAD186_17540 or brz:CFK38_00765 | -
ATP:D-tagatose-6-phosphate 1-phosphotransferase | D-Tagatose 6-phosphate + ATP <-> D-Tagatose 1,6-biphosphate + ADP + H+ | cytosol | 2.7.1.11, 2.7.1.144, 2.7.1.56 | dva:DAD186_07010 | -